Faecalibacterium_prausnitzii_SL3_3_kbase_refined (hzauzqy/Exogenous-Nutrients): Citric acid cycle
Organism: Faecalibacterium prausnitzii
12 reactions and 11 genes.

1. aconitase (half-reaction A, Citrate hydro-lyase) (ACONTa), EC 4.2.1.3
   Citrate ⇌ cis-Aconitate + H2O  (cytosol)
   Genes: Faecalibacterium_prausnitzii_SL3_3.fna_assembly.RAST.CDS.3023 or Faecalibacterium_prausnitzii_SL3_3.fna_assembly.RAST.CDS.3022

2. aconitase (half-reaction B, Isocitrate hydro-lyase) (ACONTb), EC 4.2.1.3
   cis-Aconitate + H2O ⇌ Isocitrate  (cytosol)
   Genes: Faecalibacterium_prausnitzii_SL3_3.fna_assembly.RAST.CDS.3022 or Faecalibacterium_prausnitzii_SL3_3.fna_assembly.RAST.CDS.3023

3. isocitrate dehydrogenase NAD (ICDHx), EC 1.1.1.286, 1.1.1.41
   Isocitrate + NAD+ ⇌ 2-Oxoglutarate + CO2 + NADH  (cytosol)

4. isocitrate dehydrogenase (NADP) (ICDHyr), EC 1.1.1.42
   Isocitrate + NADP+ ⇌ 2-Oxoglutarate + CO2 + NADPH  (cytosol)

5. Oxaloacetate synthase, reversible (OAASr)
   Citrate + CoA + H+ ⇌ Acetyl-CoA + H2O + Oxaloacetate  (cytosol)
   Genes: Faecalibacterium_prausnitzii_SL3_3.fna_assembly.RAST.CDS.198 or Faecalibacterium_prausnitzii_SL3_3.fna_assembly.RAST.CDS.2808

6. phosphoenolpyruvate carboxykinase (PPCKr)
   ATP + Oxaloacetate ⇌ ADP + CO2 + Phosphoenolpyruvate  (cytosol)
   Genes: Faecalibacterium_prausnitzii_SL3_3.fna_assembly.RAST.CDS.1116

7. fumarate reductase (FRD2)
   Fumarate + Menaquinol 8 → Menaquinone 8 + Succinate  (cytosol)
   Genes: Faecalibacterium_prausnitzii_SL3_3.fna_assembly.RAST.CDS.353 or Faecalibacterium_prausnitzii_SL3_3.fna_assembly.RAST.CDS.1680

8. succinate dehydrogenase (SUCD1), EC 1.3.5.1
   FAD + Succinate ⇌ FADH2 + Fumarate  (cytosol)
   Genes: Faecalibacterium_prausnitzii_SL3_3.fna_assembly.RAST.CDS.1680 or Faecalibacterium_prausnitzii_SL3_3.fna_assembly.RAST.CDS.353

9. fumarate reductase (FRD3), EC 1.3.99.1
   2-Demethylmenaquinol 8 + Fumarate → 2-Demethylmenaquinone 8 + Succinate  (cytosol)
   Genes: Faecalibacterium_prausnitzii_SL3_3.fna_assembly.RAST.CDS.1680 or Faecalibacterium_prausnitzii_SL3_3.fna_assembly.RAST.CDS.353

10. succinate dehydrogenase (irreversible) (SUCDi)
   Ubiquinone-8 + Succinate → Fumarate + Ubiquinol-8  (cytosol)
   Genes: Faecalibacterium_prausnitzii_SL3_3.fna_assembly.RAST.CDS.1680 or Faecalibacterium_prausnitzii_SL3_3.fna_assembly.RAST.CDS.353 or Faecalibacterium_prausnitzii_SL3_3.fna_assembly.RAST.CDS.323 or Faecalibacterium_prausnitzii_SL3_3.fna_assembly.RAST.CDS.324

11. fumarate reductase (FRD7)
   Fumarate + Ubiquinol-8 → Ubiquinone-8 + Succinate  (cytosol)

12. Fumarase (FUM), EC 4.2.1.2
   Fumarate + H2O ⇌ L-malate  (cytosol)
   Genes: Faecalibacterium_prausnitzii_SL3_3.fna_assembly.RAST.CDS.1280 or Faecalibacterium_prausnitzii_SL3_3.fna_assembly.RAST.CDS.1279